Results_151006_Aerobic_0.25_iMM904_NADcorrected_1127_FTHFLm_Rintala_Aerobic_g_m_n_c (tlawrence3/Tasmanian-Devil): Glycolysis / Gluconeogenesis
Organism: Saccharomyces cerevisiae S288C
13 reactions and 24 genes.
The model file names no subsystems; reactions are grouped by the subsystem or pathway that their identifiers have in BiGG, VMH, KEGG or MetaCyc, so a group may be only a fragment of its pathway.

- Acetaldehyde -> Acetate in the mitochondrion. Aldehyde dehydrogenase  acetylaldehyde  NAD   mitochondrial (EC 1.2.1.3, 1.2.1.5), encoded by ALD4 [YOR374W].
- D Glycerate 2 phosphate <-> Phosphoenolpyruvate in the cytosol. Enolase (EC 4.2.1.11), encoded by ERR2 [YPL281C] or ENO1 [YGR254W] or ENO2 [YHR174W] or ERR1 [YOR393W] or ERR3 [YMR323W].
- Phosphoenolpyruvate -> Pyruvate in the cytosol. Pyruvate kinase (EC 2.7.1.40), encoded by CDC19 [YAL038W] or PYK2 [YOR347C].
- beta D glucose 6 phosphate <-> D Fructose 6 phosphate in the cytosol. Glucose 6 phosphate isomerase (EC 5.3.1.9), encoded by PGI1 [YBR196C].
- D Fructose 6 phosphate -> D Fructose 1 6 bisphosphate in the cytosol. Phosphofructokinase (EC 2.7.1.11), encoded by PFK1 [YGR240C] and PFK2 [YMR205C].
- D Fructose 1 6 bisphosphate <-> Dihydroxyacetone_phosphate + Glyceraldehyde 3 phosphate in the cytosol. Fructose-bisphosphate aldolase (EC 4.1.2.13), encoded by FBA1 [YKL060C].
- Dihydroxyacetone_phosphate <-> Glyceraldehyde 3 phosphate in the cytosol. Triose-phosphate isomerase (EC 5.3.1.1), encoded by TPI1 [YDR050C].
- Glyceraldehyde 3 phosphate <-> 3 Phospho D glyceroyl phosphate in the cytosol. Glyceraldehyde-3-phosphate dehydrogenase (EC 1.2.1.12, 1.2.1.59), encoded by TDH1 [YJL052W] or TDH2 [YJR009C] or TDH3 [YGR192C].
- 3 Phospho D glycerate <-> 3 Phospho D glyceroyl phosphate in the cytosol. Phosphoglycerate kinase (EC 2.7.2.3), encoded by PGK1 [YCR012W].
- D Glucose 6 phosphate <-> D Fructose 6 phosphate in the cytosol. Glucose-6-phosphate isomerase (EC 5.3.1.9), encoded by PGI1 [YBR196C].
- D_Glucose -> D Glucose 6 phosphate in the cytosol. Hexokinase (D-glucose:ATP) (EC 2.7.1.1, 2.7.1.2), encoded by HXK1 [YFR053C] or HXK2 [YGL253W] or GLK1 [YCL040W].
- L_Malate <-> Oxaloacetate in the peroxisome. Malate dehydrogenase  peroxisomal (EC 1.1.1.299, 1.1.1.37), encoded by MDH3 [YDL078C].
- D Glycerate 2 phosphate <-> 3 Phospho D glycerate in the cytosol. Phosphoglycerate mutase (EC 5.4.2.1, 5.4.2.11, 5.4.2.12), encoded by GPM1 [YKL152C] or GPM2 [YDL021W] or GPM3 [YOL056W].

Genes: ALD4, ERR2, ENO1, ENO2, ERR1, ERR3, FBA1, PGI1, TDH1, TDH2, TDH3, HXK1, HXK2, GLK1, MDH3, PFK1, PFK2, PGK1, GPM1, GPM2, GPM3, CDC19, PYK2, TPI1